S. aureus iSB619 (desmondlun/MOST): Glycine and Serine Metabolism
Organism: Staphylococcus aureus subsp. aureus N315
5 reactions and 4 genes.

1. glycine-cleavage complex, EC 1.8.1.4
   Dihydrolipolprotein + NAD+ → H+ + Lipoylprotein + NADH  (model)
   Genes: SA1349 or SA0946

2. glycine C-acetyltransferase, EC 2.3.1.29
   Acetyl-CoA + Glycine ⇌ L-2-Amino-3-oxobutanoate + CoA  (model)
   Genes: SA0508

3. homoserine O-trans-acetylase, EC 2.3.1.31
   Acetyl-CoA + L-Homoserine ⇌ O-Acetyl-L-homoserine + CoA  (model)
   Genes: SA0011

4. phosphoserine transaminase, EC 2.6.1.52
   3-Phosphohydroxypyruvate + L-Glutamate → 2-Oxoglutarate + O-Phospho-L-serine  (model)

5. phosphoserine phosphatase (L-serine), EC 3.1.3.3
   H2O + O-Phospho-L-serine → Phosphate + L-Serine  (model)